Brevundimonas-naejangsanensis (paromita98/RECONSTRUCTION-OF-GENOME-SCALE-METABOLIC-MODEL): PWY-8448
Organism: Brevundimonas naejangsanensis
8 reactions.

1. D-Alanine:2-oxoglutarate aminotransferase, EC 2.6.1.21, 2.6.1.10
   2-Oxoglutarate + D-Alanine ⇌ Pyruvate + D-Glutamate  (cytosol)
   KEGG R01148; MetaNetX MNXR95696

2. D-Phenylalanine:2-oxoglutarate aminotransferase, EC 2.6.1.21, 2.6.1.10
   2-Oxoglutarate + D-Phenylalanine ⇌ D-Glutamate + Phenylpyruvate  (cytosol)
   MetaNetX MNXR107066

3. D-Aspartate:2-oxoglutarate aminotransferase, EC 2.6.1.21, 2.6.1.10
   D-Aspartate + 4-Hydroxy-2-oxoglutarate ⇌ Oxaloacetate + 4-Hydroxy-L-glutamate  (cytosol)

4. D-Ornithine:2-oxoglutarate aminotransferase, EC 2.6.1.21, 2.6.1.10
   D-Ornithine + 2-Oxo acid ⇌ H+ + 2-Oxo-5-aminovalerate + D-Amino acid  (cytosol)
   KEGG R02459; MetaNetX MNXR107521

5. D-Arginine:2-oxoglutarate aminotransferase, EC 2.6.1.21, 2.6.1.10
   2-Oxo acid + D-Arginine ⇌ H+ + D-Amino acid + 2-Oxo-5-guanidinopentanoate  (cytosol)
   KEGG R02924; MetaNetX MNXR107829

6. D-Lysine:2-oxocarboxylate aminotransferase, EC 2.6.1.21, 2.6.1.10
   2-Oxo acid + D-Lysine ⇌ H+ + D-Amino acid + 2-Oxo-6-aminocaproate  (cytosol)
   KEGG R02851; MetaNetX MNXR107776

7. D-Lysine:2-oxoglutarate aminotransferase, EC 2.6.1.21, 2.6.1.10
   2-Oxoglutarate + D-Lysine ⇌ L-Glutamate + 2-Oxo-6-aminocaproate  (cytosol)

8. D-Alanine:2-oxoglutarate aminotransferase, EC 2.6.1.21, 2.6.1.10
   D-Alanine + Crosslinked peptideglycan ⇌ Murein  (cytosol)